Glucosinolate biosynthesis in Shewanella mangrovi
Subsystem of 1515746.3 (emmamglass/ProbioticsAndWomensHealth), a genome-scale metabolic model of Shewanella mangrovi. It holds 6 reactions and 1 gene.
The model file names no subsystems; reactions are grouped by the subsystem or pathway that their identifiers have in BiGG, VMH, KEGG or MetaCyc, so a group may be only a fragment of its pathway.
Identifiers like salg:BS332_09385 are KEGG genes, often of other species, which seem to stand in for this genome's matching genes.

- 2-(2'-Methylthio)ethylmalate <=> 3-(2'-Methylthio)ethylmalate in the cytosol. 2-(2'-methylthio)ethylmalate hydroxymutase (EC 5.4.4.-), encoded by salg:BS332_09385.
- 2-(7'-Methylthio)heptylmalate <=> 3-(7'-Methylthio)heptylmalate in the cytosol. 2-(3'-methylthio)heptylmalate hydroxymutase (EC 5.4.4.-), encoded by salg:BS332_09385.
- 2-(4'-Methylthio)butylmalate <=> 3-(4'-Methylthio)butylmalate in the cytosol. 2-(3'-methylthio)butylmalate hydroxymutase (EC 5.4.4.-), encoded by salg:BS332_09385.
- 2-(5'-Methylthio)pentylmalate <=> 3-(5'-Methylthio)pentylmalate in the cytosol. 2-(3'-methylthio)pentylmalate hydroxymutase (EC 5.4.4.-), encoded by salg:BS332_09385.
- 2-(6'-Methylthio)hexylmalate <=> 3-(6'-Methylthio)hexylmalate in the cytosol. 2-(3'-methylthio)hexylmalate hydroxymutase (EC 5.4.4.-), encoded by salg:BS332_09385.
- 2-(3'-Methylthio)propylmalate <=> 3-(3'-Methylthio)propylmalate in the cytosol. 2-(3'-methylthio)propylmalate hydroxymutase (EC 5.4.4.-), encoded by salg:BS332_09385.